Fructose and mannose metabolism in Lachnospira pectinoschiza (metagenomic species pangenome msp_0087)
Subsystem of Gut microbiome atlas model msp_0087, a genome-scale metabolic model of Lachnospira pectinoschiza (metagenomic species pangenome msp_0087). It holds 12 reactions.
The model file names no subsystems; reactions are grouped by the subsystem or pathway that their identifiers have in BiGG, VMH, KEGG or MetaCyc, so a group may be only a fragment of its pathway.

- NAD + Sorbitol ⇌ NADH + H+ + D-Fructose in the cytosol. D-Glucitol:NAD+ 2-oxidoreductase (EC 1.1.1.14, 1.1.1.15), no gene assigned.
- H+ + D-Fructose + Protein N-pros-phosphohistidine → D-fructose-1-phosphate + Protein histidine in the cytosol. Protein-N(pai)-phosphohistidine:sugar N(pai)-phosphotransferase (EC 2.7.1.69), no gene assigned.
- ATP + D-fructose-1-phosphate → ADP + D-fructose-1,6-bisphosphate in the cytosol. ATP:D-fructose-1-phosphate 6-phosphotransferase (EC 2.7.1.56), no gene assigned.
- D-fructose-1-phosphate → Glycerone-phosphate + D-Glyceraldehyde in the cytosol. D-Fructose 1-phosphate D-glyceraldehyde-3-phosphate-lyase (EC 4.1.2.13), no gene assigned.
- L-Fuculose1-phosphate ⇌ Glycerone-phosphate + L-Lactaldehyde in the cytosol. L-Fuculose-1-phosphate lactaldehyde-lyase (EC 4.1.2.17), no gene assigned.
- H+ + D-Mannose + Protein N-pros-phosphohistidine → D-mannose-6-phosphate + Protein histidine in the cytosol. Protein-N(pai)-phosphohistidine:sugar N(pai)-phosphotransferase (EC 2.7.1.69), no gene assigned.
- D-mannose-6-phosphate ⇌ D-Mannose1-phosphate in the cytosol. D-Mannose 6-phosphate 1,6-phosphomutase (EC 5.4.2.8), no gene assigned.
- GTP + D-Mannose1-phosphate ⇌ PPi + GDP-mannose in the cytosol. GTP:alpha-D-mannose-1-phosphate guanylyltransferase (EC 2.7.7.13), no gene assigned.
- GDP-mannose → H2O + GDP-4-dehydro-D-rhamnose in the cytosol. GDPmannose 4,6-hydro-lyase (EC 4.2.1.47), no gene assigned.
- NADH + H+ + GDP-4-dehydro-D-rhamnose → NAD + GDP-D-rhamnose in the cytosol. GDP-6-deoxy-D-mannose:NAD+ 4-oxidoreductase (EC 1.1.1.187, 1.1.1.281), no gene assigned.
- NADP + GDP-D-rhamnose ⇌ NADPH + H+ + GDP-4-dehydro-D-rhamnose in the cytosol. GDP-6-deoxy-D-mannose:NADP+ 4-oxidoreductase (EC 1.1.1.187, 1.1.1.281), no gene assigned.
- NADPH + H+ + GDP-4-dehydro-D-rhamnose → NADP + GDP-L-fucose in the cytosol. GDP-L-fucose:NADP+ 4-oxidoreductase (3,5-epimerizing) (EC 1.1.1.271), no gene assigned.